Fatty acid oxidation in Corynebacterium ureicelerivorans
Subsystem of AGORA 1.03 Corynebacterium ureicelerivorans, a genome-scale metabolic model of Corynebacterium ureicelerivorans. It holds 3 reactions and 2 genes.

1. acetyl-CoA C-acyltransferase (butanoyl-CoA) (r), EC 2.3.1.16, 2.3.1.9
   Acetyl-CoA + Butanoyl-CoA ⇌ 3-Oxohexanoyl-CoA + Coenzyme A  (cytosol)
   Genes: g.244935.CDS.887

2. Acetyl Coenzyme A Acp Transacylase, EC 2.3.1.-, 2.3.1.179, 2.3.1.180
   acyl carrier protein + Acetyl-CoA ⇌ Acetyl-ACP + Coenzyme A  (cytosol)

3. Malonyl Coenzyme A-Acp Transacylase, EC 2.3.1.-, 2.3.1.0, 2.3.1.39
   acyl carrier protein + Malonyl-CoA ⇌ Coenzyme A + Malonyl-[acyl-carrier protein]  (cytosol)
   Genes: g.244935.CDS.1482